Glutathione metabolism in Escherichia coli KTE36
Subsystem of AGORA2 Escherichia coli KTE36, a genome-scale metabolic model of Escherichia coli KTE36, version 2.01. It holds 13 reactions and 24 genes.

1. Alanyl Aminopeptidase (Cys-Gly), EC 3.4.11.1, 3.4.11.2, 3.4.11.23, 3.4.13.-, 3.4.13.18
   L-cysteinylglycine + H2O => L-cysteine + Glycine  (cytosol)
   Genes: (WG3_RS22590 or WP_001018194.1) or WG3_RS23970 or (WG3_RS05060 or WG3_RS05085) or WG3_RS11735 or WG3_RS16445 or WG3_RS13790 or WG3_RS04055 or (WG3_RS23760 or WG3_RS13790)
   Rhea 28786; KEGG R00899; MetaNetX MNXR95828

2. Gamma-Glutamylcysteine Synthetase, EC 6.3.2.2
   ATP + L-cysteine + L-glutamate => ADP + gamma-L-Glutamyl-L-cysteine + H+ + phosphate  (cytosol)
   Genes: WG3_RS03310 or WP_016235523.1 or WP_000611781.1
   Rhea 13288; KEGG R00894; MetaNetX MNXR100074

3. Glutathione Synthetase, EC 6.3.2.3
   ATP + gamma-L-Glutamyl-L-cysteine + Glycine => ADP + Reduced glutathione + H+ + phosphate  (cytosol)
   Genes: WG3_RS01865 or WP_000593273.1
   Rhea 13560; KEGG R00497; MetaNetX MNXR100450

4. glutathione:NADP+ oxidoreductase (CoA-acylating)
   CoA + Reduced glutathione + NADP+ <=> CoA-glutathione + NADPH  (cytosol)
   Genes: WG3_RS17095

5. Glutathione: 15-HPETE oxidoreductase
   15(S)-HPETE(1-) + 2 Reduced glutathione <=> Oxidized glutathione + H2O + (15S)-15-Hydroxy-5,8,11-cis-13-trans-eicosatetraenoate  (cytosol)
   Genes: WG3_RS07635 or WP_001154167.1

6. glutathione disulfide reductase, EC 1.8.1.7
   2 Reduced glutathione + NADP+ <=> Oxidized glutathione + H+ + NADPH  (cytosol)
   Genes: WG3_RS21285
   MetaNetX MNXR2826

7. Glutathione Peroxidase, EC 1.11.1.9
   2 Reduced glutathione + Hydrogen peroxide => Oxidized glutathione + 2 H2O  (cytosol)
   Genes: (WP_001154167.1 or WG3_RS07635) or (WG3_RS07635 or WP_001154167.1)
   MetaNetX MNXR2828

8. Glutathione:poly(4-glutamyl-cysteinyl)glycine 4-glutamylcysteinyltransferase
   (gamma-Glutamylcysteine)n-glycine + Reduced glutathione <=> [Glu(-Cys)]n+1-Gly + Glycine  (cytosol)
   Genes: WP_000595126.1

9. 5-Oxoproline Amidohydrolase (ATP-Hydrolysing) (Ir), EC 3.5.2.9
   5-oxoprolinate + ATP + 2 H2O => ADP + L-glutamate + H+ + phosphate  (cytosol)
   Genes: WP_000105566.1 or WG3_RS01905
   MetaNetX MNXR33124

10. (5-Glutamyl)-peptide:amino-acid 5-glutamyltransferase, EC 2.3.2.2
   L-3-Cyanoalanine + L-glutamate + H+ <=> gamma-Glutamyl-beta-cyanoalanine + H2O  (cytosol)
   Genes: WG3_RS21625
   MetaNetX MNXR74185

11. (5-Glutamyl)-peptide:amino-acid 5-glutamyltransferase, EC 2.3.2.2
   L-3-Cyanoalanine + L-glutamate + 2 H+ => gamma-Glutamyl-3-aminopropiononitrile + CO2 + H2O  (cytosol)
   Genes: WG3_RS21625
   MetaNetX MNXR79647

12. Gamma-glutamyltransferase, EC 2.3.2.2
   L-cysteinylglycine + L-glutamate => Reduced glutathione + H2O  (cytosol)
   Genes: WG3_RS21625
   MetaNetX MNXR31648

13. trypanothione:hydroperoxide oxidoreductase
   N1,N8-Bis(glutathionyl)spermidine + Hydroperoxide <=> H2O + ROH + Trypanothione disulfide  (cytosol)
   Genes: WP_001068682.1

Genes: WG3_RS21625, WG3_RS22590, WP_001018194.1, WG3_RS23970, WG3_RS05060, WG3_RS05085, WG3_RS11735, WG3_RS16445, WG3_RS13790, WG3_RS04055, WG3_RS23760, WG3_RS17095, WG3_RS03310, WP_016235523.1, WP_000611781.1, WG3_RS07635, WP_001154167.1, WG3_RS21285, WG3_RS01865, WP_000593273.1, WP_000105566.1, WG3_RS01905, WP_000595126.1, WP_001068682.1